biotin biosynthesis I in an organism or community that the file does not name
Subsystem of B. fragilis ATCC 25285 (complicatedZ/CGP), a genome-scale metabolic model of an organism or community that the file does not name. It holds 9 reactions and 8 genes.
The model file names no subsystems; reactions are grouped by the subsystem or pathway that their identifiers have in BiGG, VMH, KEGG or MetaCyc, so a group may be only a fragment of its pathway.

1. rxn41452_c0, EC 2.1.1.197
   S-Adenosyl-L-methionine + Malonyl-acyl-carrierprotein- ⇌ S-Adenosyl-homocysteine + Malonyl-acp-methyl-ester  (cytosol)
   Genes: IDFEBDIA_01537

2. 3-oxo-glutaryl-[acp] methyl ester synthase
   Malonyl-acyl-carrierprotein- + Malonyl-acp-methyl-ester ⇌ CO2 + ACP + 3-Ketoglutaryl-ACP-methyl-ester  (cytosol)
   Genes: IDFEBDIA_00168

3. 3-oxo-glutaryl-[acp] methyl ester reductase, EC 1.1.1.100
   NADPH + H+ + 3-Ketoglutaryl-ACP-methyl-ester ⇌ NADP + 3-Hydroxyglutaryl-ACP-methyl-ester  (cytosol)
   Genes: IDFEBDIA_03943 or IDFEBDIA_02916 or IDFEBDIA_02294

4. RXN-11477, EC 4.2.1.59
   3-Hydroxyglutaryl-ACP-methyl-ester → H2O + Enoylglutaryl-ACP-methyl-esters  (cytosol)
   Genes: IDFEBDIA_00799

5. RXN-11478, EC 1.3.1.10
   NADPH + H+ + Enoylglutaryl-ACP-methyl-esters ⇌ NADP + Glutaryl-ACP-methyl-esters  (cytosol)
   Genes: IDFEBDIA_00864

6. biotin synthase, EC 2.8.1.6
   2 S-Adenosyl-L-methionine + L-Cysteine + Dethiobiotin → L-Alanine + 2 L-Methionine + BIOT + 2 5'-Deoxyadenosine  (cytosol)
   Genes: IDFEBDIA_01539

7. 3-oxo-pimeloyl-[acp] methyl ester reductase, EC 1.1.1.100
   NADPH + H+ + 3-Ketopimeloyl-ACP-methyl-esters ⇌ NADP + 3-hydroxypimeloyl-ACP-methyl-esters  (cytosol)
   Genes: IDFEBDIA_03943 or IDFEBDIA_02916 or IDFEBDIA_02294

8. RXN-11481, EC 4.2.1.59
   3-hydroxypimeloyl-ACP-methyl-esters → H2O + Enoylpimeloyl-ACP-methyl-esters  (cytosol)
   Genes: IDFEBDIA_00799

9. RXN-11482, EC 1.3.1.10
   NADPH + H+ + Enoylpimeloyl-ACP-methyl-esters ⇌ NADP + O-[S-(6-methoxycarbonylhexanoyl)pantetheine-4'-phosphoryl]-L-serine(1-) residue  (cytosol)
   Genes: IDFEBDIA_00864